Organism: Saccharomyces cerevisiae S288C
Source: YMDB

Reactions of these enzymes among the pathway's metabolites:
1. PA(14:1(9Z)/18:1(11Z)) + Hydrogen Ion + Cytidine triphosphate => Pyrophosphate + CDP-DG(14:1(9Z)/18:1(11Z)); enzyme: Phosphatidate cytidylyltransferase (CDS1), Phosphatidate cytidylyltransferase, mitochondrial (TAM41)
2. CDP-DG(14:1(9Z)/18:1(11Z)) + Glycerol 3-phosphate => PGP(14:1(9Z)/18:1(11Z)) + Hydrogen Ion + Cytidine monophosphate; enzyme: CDP-diacylglycerol--glycerol-3-phosphate 3-phosphatidyltransferase (PGS1)
3. PGP(14:1(9Z)/18:1(11Z)) + Water => Phosphate + PG(14:1(9Z)/18:1(11Z)); enzyme: Phosphatidylglycerophosphatase GEP4, mitochondrial (GEP4)
4. PG(14:1(9Z)/18:1(11Z)) + CDP-DG(18:1(11Z)/20:0) => Cytidine monophosphate + Hydrogen Ion + CL(14:1(9Z)/18:1(11Z)/18:1(11Z)/20:0); enzyme: Cardiolipin synthase (CRD1)
5. CL(14:1(9Z)/18:1(11Z)/18:1(11Z)/20:0) => 1-MLCL(0:0/16:0/16:0/16:0); enzyme: Cld1p (N1P9W4)
6. 2-MLCL(16:0/16:0/16:0/0:0) => CL(14:1(9Z)/18:1(11Z)/18:1(11Z)/20:0); enzyme: Taz1p (N1NWI7)

Proteins:
Probable 1-acyl-sn-glycerol-3-phosphate acyltransferase (SLC1, YDL052C, P33333); Glycerol-3-phosphate O-acyltransferase 1 (GPT1, YBL011W, P32784); Glycerol-3-phosphate O-acyltransferase 2 (GPT2, YKR067W, P36148); Lysophospholipid acyltransferase (ALE1, YOR175C, Q08548); CDP-diacylglycerol--glycerol-3-phosphate 3-phosphatidyltransferase (PGS1, YCL004W, P25578); Phosphatidate cytidylyltransferase (CDS1, YBR029C, P38221); Cardiolipin synthase (CRD1, YDL142C, Q07560); Lipase 5 (TGL5, YOR081C, Q12043); Lipase 4 (TGL4, YKR089C, P36165); Phosphatidylglycerophosphatase GEP4, mitochondrial (GEP4, YHR100C, P38812); Taz1p (N1NWI7); Cld1p (N1P9W4); Mitochondrial distribution and morphology protein 35 (MDM35, YKL053C-A, O60200); Mitochondrial distribution and morphology protein 10 (MDM10, YAL010C, P18409); Maintenance of mitochondrial morphology protein 1 (MMM1, YLL006W, P41800); Mitochondrial distribution and morphology protein 34 (MDM34, YGL219C, P53083); Phosphatidate cytidylyltransferase, mitochondrial (TAM41, YGR046W, P53230); Protein UPS1, mitochondrial (UPS1, YLR193C, Q05776); Lysophosphatidic acid:oleoyl-CoA acyltransferase 1 (LOA1, YPR139C, Q06508); Mitochondrial distribution and morphology protein 12 (MDM12, YOL009C, Q92328)

Metabolites:
Coenzyme A; Glycerol 3-phosphate; Pyrophosphate; LPA(16:0/0:0); Cytidine triphosphate; Palmityl-CoA; Dihydroxyacetone phosphate; Cytidine monophosphate; NADPH; NADP; hexadec-2-enoyl-CoA; palmitoyl-CoA; hydron; water; phosphate; PA(16:0/16:1(9Z)); CL(14:1(9Z)/18:1(11Z)/18:1(11Z)/20:0); 1-MLCL(0:0/16:0/16:0/16:0); 2-MLCL(16:0/16:0/16:0/0:0); CDP-DG(14:1(9Z)/18:1(11Z)); CDP-DG(18:1(11Z)/20:0); PA(14:1(9Z)/18:1(11Z)); PGP(14:1(9Z)/18:1(11Z)); PG(14:1(9Z)/18:1(11Z)); Glycerone phosphate

Pathway: Cardiolipin Biosynthesis CL(14:1(9Z)/18:1(11Z)/18:1(11Z)/20:0) (PW011307)